One subsystem of Pseudomonas_fluorescens_SBW25_SEED_model (auz107/DS_Lab), a genome-scale metabolic model of Pseudomonas fluorescens: 8 reactions and 9 genes.
The model file names no subsystems; reactions are grouped by the subsystem or pathway that their identifiers have in BiGG, VMH, KEGG or MetaCyc, so a group may be only a fragment of its pathway.

1. (2S,3R)-3-Hydroxybutane-1,2,3-tricarboxylate hydro-lyase, EC 4.2.1.99
   Methylisocitrate <=> cis-2-Methylaconitate + H2O  (cytosol_0)
   Genes: kb|g.392.peg.2349

2. 2-Hydroxybutane-1,2,3-tricarboxylate hydro-lyase, EC 4.2.1.79
   2-Methylcitrate <=> cis-2-Methylaconitate + H2O  (cytosol_0)
   Genes: kb|g.392.peg.4076 or kb|g.392.peg.4777

3. Propinol adenylate:CoA ligase (AMP-forming), EC 6.2.1.17
   CoA + Propionyladenylate => AMP + Propionyl-CoA  (cytosol_0)
   Genes: kb|g.392.peg.4528 or kb|g.392.peg.1585 or kb|g.392.peg.4907

4. Propanoate:CoA ligase (ADP-forming), EC 6.2.1.13
   CoA + Propionate + ATP <=> Propionyl-CoA + ADP + Phosphate  (cytosol_0)
   Genes: unknown gene and (kb|g.392.peg.4528 or kb|g.392.peg.1585 or kb|g.392.peg.4907)

5. acetyl-CoA:phosphate acetyltransferase, EC 2.3.1.8
   Propionyl-CoA + H+ + Phosphate <=> CoA + Propionyl phosphate  (cytosol_0)
   Genes: kb|g.392.peg.6073

6. 2-Methylcitrate oxaloacetate-lyase, EC 4.1.3.31
   H2O + Propionyl-CoA + Oxaloacetate => 2-Methylcitrate + CoA + H+  (cytosol_0)
   Genes: kb|g.392.peg.4380

7. Propanoate:CoA ligase (AMP-forming), EC 6.2.1.17
   PPi + Propionyladenylate => Propionate + ATP + H+  (cytosol_0)
   Genes: kb|g.392.peg.4528 or kb|g.392.peg.1585 or kb|g.392.peg.4907

8. (2S,3R)-3-Hydroxybutane-1,2,3-tricarboxylate pyruvate-lyase, EC 4.1.3.30
   Methylisocitrate <=> Pyruvate + Succinate  (cytosol_0)
   Genes: kb|g.392.peg.4513

Genes: kb|g.392.peg.2349, kb|g.392.peg.4528, kb|g.392.peg.1585, kb|g.392.peg.4907, kb|g.392.peg.4076, kb|g.392.peg.4777, kb|g.392.peg.6073, kb|g.392.peg.4513, kb|g.392.peg.4380

Subsystem: Propanoate metabolism